Nitrogen Metabolism in an organism or community that the file does not name
Subsystem of target_model_Cluster22_t1pks (kaist-sbml/gem), a genome-scale metabolic model of an organism or community that the file does not name. It holds 5 reactions and 10 genes.

- H2O + Allantoin -> H+ + Allantoate in the cytoplasm. allantoinase (EC 3.5.2.5), encoded by XNR_RS26595 or XNR_RS02780 or XNR_RS02405.
- Allantoate + H2O -> (-)-Ureidoglycolate + Urea in the cytoplasm. allantoicase, encoded by XNR_RS21300.
- NADH + 2 O2 + 2 Nitric oxide -> NAD+ + H+ + 2 Nitrate in the cytoplasm. nitric oxide dioxygenase (EC 1.14.12.17), encoded by XNR_RS07725.
- Nitrate [cytoplasm] + Menaquinol 9 [cytoplasm] + 2 H+ [cytoplasm] -> Nitrite [cytoplasm] + 2 H+ [extracellular] + Menaquinone 9 [cytoplasm] + H2O [cytoplasm]. Nitrate reductase (menaquinol-9), encoded by (XNR_RS02030 and XNR_RS02035 and XNR_RS02040 and XNR_RS02045) or (XNR_RS02030 and XNR_RS02035 and XNR_RS02040 and XNR_RS02045) or (XNR_RS02045 and XNR_RS02040 and XNR_RS02035 and XNR_RS02030) or SCO2473.
- 2 Nitric oxide + 2 O2 + NADPH -> 2 Nitrate + H+ + NADP+ in the cytoplasm. nitric oxide dioxygenase (EC 1.14.12.17), encoded by XNR_RS07725.